Pathway: Biosynthesis of nucleotide sugars - Neisseria meningitidis M01-240149 (serogroup B)
KEGG pathway nmm01250
Organism: Neisseria meningitidis M01-240149 (serogroup B) (Prokaryotes > Bacteria > Betaproteobacteria > Neisseria)
Projected from a reference pathway through KEGG orthologs, so not all of it need apply to this organism.
Class: Pathway map

## UDP-MurNAc biosynthesis, Fru-6P => UDP-MurNAc (module M00995, complete in this genome)
(1) D-Fructose 6-phosphate => D-Glucosamine 6-phosphate. L-Glutamine + D-Fructose 6-phosphate <=> L-Glutamate + D-Glucosamine 6-phosphate (R00768, EC 2.6.1.16). Catalysed by glutamine---fructose-6-phosphate transaminase (isomerizing): glmS (NMBM01240149_0029).
(2) D-Glucosamine 6-phosphate => alpha-D-Glucosamine 1-phosphate. alpha-D-Glucosamine 1-phosphate <=> D-Glucosamine 6-phosphate (R02060, EC 5.4.2.10). Catalysed by phosphoglucosamine mutase: glmM (NMBM01240149_0493).
(3) alpha-D-Glucosamine 1-phosphate => N-Acetyl-alpha-D-glucosamine 1-phosphate. Acetyl-CoA + alpha-D-Glucosamine 1-phosphate <=> CoA + N-Acetyl-alpha-D-glucosamine 1-phosphate (R05332, EC 2.3.1.157). Catalysed by bifunctional UDP-N-acetylglucosamine pyrophosphorylase / glucosamine-1-phosphate N-acetyltransferase: glmU (NMBM01240149_0036).
(4) N-Acetyl-alpha-D-glucosamine 1-phosphate => UDP-N-acetyl-alpha-D-glucosamine. UTP + N-Acetyl-alpha-D-glucosamine 1-phosphate <=> Diphosphate + UDP-N-acetyl-alpha-D-glucosamine (R00416, EC 2.7.7.23). Catalysed by bifunctional UDP-N-acetylglucosamine pyrophosphorylase / glucosamine-1-phosphate N-acetyltransferase: glmU.
(5) UDP-N-acetyl-alpha-D-glucosamine => UDP-N-acetyl-3-(1-carboxyvinyl)-D-glucosamine. Phosphoenolpyruvate + UDP-N-acetyl-alpha-D-glucosamine <=> UDP-N-acetyl-3-(1-carboxyvinyl)-D-glucosamine + Orthophosphate (R00660, EC 2.5.1.7). Catalysed by UDP-N-acetylglucosamine 1-carboxyvinyltransferase: murA (NMBM01240149_0012).
(6) UDP-N-acetyl-3-(1-carboxyvinyl)-D-glucosamine => UDP-N-acetylmuramate. UDP-N-acetylmuramate + NAD+ <=> UDP-N-acetyl-3-(1-carboxyvinyl)-D-glucosamine + NADH + H+ (R03191, EC 1.3.1.98). Catalysed by UDP-N-acetylmuramate dehydrogenase: murB (NMBM01240149_1280). Alternatively: UDP-N-acetylmuramate + NADP+ <=> UDP-N-acetyl-3-(1-carboxyvinyl)-D-glucosamine + NADPH + H+ (R03192, EC 1.3.1.98). Catalysed by UDP-N-acetylmuramate dehydrogenase: murB.

## ADP-LDmanHep biosynthesis, sedoheptulose-7P => ADP-LDmanHep (module M00064, complete in this genome)
(1) Sedoheptulose 7-phosphate <=> D-glycero-beta-D-manno-Heptose 7-phosphate (R05645, EC 5.3.1.28). Catalysed by D-sedoheptulose 7-phosphate isomerase: gmhA (NMBM01240149_1994).
(2) D-glycero-beta-D-manno-Heptose 7-phosphate => D-glycero-beta-D-manno-Heptose 1,7-bisphosphate. ATP + D-glycero-beta-D-manno-Heptose 7-phosphate <=> ADP + D-glycero-beta-D-manno-Heptose 1,7-bisphosphate (R05646, EC 2.7.1.167). Catalysed by D-glycero-beta-D-manno-heptose-7-phosphate kinase: NMBM01240149_1267.
(3) D-glycero-beta-D-manno-Heptose 1,7-bisphosphate => D-glycero-beta-D-manno-Heptose 1-phosphate. D-glycero-beta-D-manno-Heptose 1,7-bisphosphate + H2O <=> D-glycero-beta-D-manno-Heptose 1-phosphate + Orthophosphate (R05647, EC 3.1.3.82). Catalysed by D-glycero-D-manno-heptose 1,7-bisphosphate phosphatase: NMBM01240149_0150.
(4) D-glycero-beta-D-manno-Heptose 1-phosphate => ADP-D-glycero-beta-D-manno-heptose. ATP + D-glycero-beta-D-manno-Heptose 1-phosphate <=> Diphosphate + ADP-D-glycero-beta-D-manno-heptose (R05644, EC 2.7.7.70). Catalysed by D-glycero-beta-D-manno-heptose 1-phosphate adenylyltransferase: NMBM01240149_0107.
(5) ADP-D-glycero-beta-D-manno-heptose <=> ADP-L-glycero-beta-D-manno-heptose (R05176, EC 5.1.3.20). Catalysed by ADP-L-glycero-D-manno-heptose 6-epimerase: gme (NMBM01240149_1264).

## CMP-KDO biosynthesis, ribulose-5P => CMP-KDO (module M00063, complete in this genome)
(1) D-Ribulose 5-phosphate => D-Arabinose 5-phosphate. D-Arabinose 5-phosphate <=> D-Ribulose 5-phosphate (R01530, EC 5.3.1.13). Catalysed by arabinose-5-phosphate isomerase: NMBM01240149_1733.
(2) D-Arabinose 5-phosphate => 3-Deoxy-D-manno-octulosonate 8-phosphate. 3-Deoxy-D-manno-octulosonate 8-phosphate + Orthophosphate <=> Phosphoenolpyruvate + D-Arabinose 5-phosphate + H2O (R03254, EC 2.5.1.55). Catalysed by 2-dehydro-3-deoxyphosphooctonate aldolase (KDO 8-P synthase): kdsA (NMBM01240149_0868).
(3) 3-Deoxy-D-manno-octulosonate 8-phosphate => 3-Deoxy-D-manno-octulosonate. 3-Deoxy-D-manno-octulosonate 8-phosphate + H2O <=> 3-Deoxy-D-manno-octulosonate + Orthophosphate (R03350, EC 3.1.3.45). Catalysed by 3-deoxy-D-manno-octulosonate 8-phosphate phosphatase (KDO 8-P phosphatase): NMBM01240149_1732.
(4) 3-Deoxy-D-manno-octulosonate => CMP-3-deoxy-D-manno-octulosonate. CTP + 3-Deoxy-D-manno-octulosonate <=> Diphosphate + CMP-3-deoxy-D-manno-octulosonate (R03351, EC 2.7.7.38). Catalysed by 3-deoxy-manno-octulosonate cytidylyltransferase (CMP-KDO synthetase): kdsB (NMBM01240149_1418).

## dTDP-L-Rha biosynthesis, Glc-1P => dTDP-L-Rha (module M00793, complete in this genome)
(1) D-Glucose 1-phosphate => dTDP-glucose. dTTP + D-Glucose 1-phosphate <=> Diphosphate + dTDP-glucose (R02328, EC 2.7.7.24). Catalysed by glucose-1-phosphate thymidylyltransferase: rfbA2 (NMBM01240149_0061), rfbA (NMBM01240149_0079).
(2) dTDP-glucose => dTDP-4-oxo-6-deoxy-D-glucose. dTDP-glucose <=> dTDP-4-oxo-6-deoxy-D-glucose + H2O (R06513, EC 4.2.1.46). Catalysed by dTDP-glucose 4,6-dehydratase: rfbB2 (NMBM01240149_0062), rfbB (NMBM01240149_0078).
(3) dTDP-4-oxo-6-deoxy-D-glucose <=> dTDP-4-dehydro-beta-L-rhamnose (R06514, EC 5.1.3.13). Catalysed by dTDP-4-dehydrorhamnose 3,5-epimerase: rfbC1 (NMBM01240149_0060), rfbC (NMBM01240149_0080).
(4) dTDP-4-dehydro-beta-L-rhamnose => dTDP-L-rhamnose. dTDP-L-rhamnose + NADP+ <=> dTDP-4-dehydro-beta-L-rhamnose + NADPH + H+ (R02777, EC 1.1.1.133). Catalysed by dTDP-4-dehydrorhamnose reductase: rfbD (NMBM01240149_1332).

## UDP-MurNAc biosynthesis, anhMurNAc => UDP-MurNAc (module M00996, complete in this genome)
(1) 1,6-Anhydro-N-acetyl-beta-muramate => N-Acetylmuramic acid 6-phosphate. ATP + 1,6-Anhydro-N-acetyl-beta-muramate + H2O <=> ADP + N-Acetylmuramic acid 6-phosphate (R12755, EC 2.7.1.170). Catalysed by anhydro-N-acetylmuramic acid kinase: NMBM01240149_1708.
(2) N-Acetylmuramic acid 6-phosphate => N-Acetylmuramate. N-Acetylmuramic acid 6-phosphate + H2O <=> N-Acetylmuramate + Orthophosphate (R11785, EC 3.1.3.105). Catalysed by N-acetyl-D-muramate 6-phosphate phosphatase: NMBM01240149_1476.
(3) N-Acetylmuramate => N-Acetylmuramic acid alpha-1-phosphate. N-Acetylmuramate + ATP <=> N-Acetylmuramic acid alpha-1-phosphate + ADP (R11024, EC 2.7.1.221). Catalysed by N-acetylmuramate 1-kinase: NMBM01240149_1807.
(4) N-Acetylmuramic acid alpha-1-phosphate => UDP-N-acetylmuramate. N-Acetylmuramic acid alpha-1-phosphate + UTP <=> UDP-N-acetylmuramate + Diphosphate (R11025, EC 2.7.7.99). Catalysed by N-acetyl-alpha-D-muramate 1-phosphate uridylyltransferase: NMBM01240149_0344.

## UDP-Glc biosynthesis, Glc => UDP-Glc (module M00549, complete in this genome)
(1) alpha-D-Glucose => alpha-D-Glucose 6-phosphate. ATP + alpha-D-Glucose <=> ADP + alpha-D-Glucose 6-phosphate (R01786, EC 2.7.1.2). Catalysed by glucokinase: glk (NMBM01240149_0765).
(2) alpha-D-Glucose 6-phosphate => D-Glucose 1-phosphate. D-Glucose 1-phosphate <=> alpha-D-Glucose 6-phosphate (R00959, EC 5.4.2.2). Catalysed by phosphomannomutase / phosphoglucomutase: NMBM01240149_1299.
(3) D-Glucose 1-phosphate => UDP-glucose. UTP + D-Glucose 1-phosphate <=> Diphosphate + UDP-glucose (R00289, EC 2.7.7.9). Catalysed by UTP--glucose-1-phosphate uridylyltransferase: galU (NMBM01240149_1459).

## CMP-Neu5Ac biosynthesis, bacteria, UDP-GlcNAc => CMP-Neu5Ac (module M00922, complete in this genome)
(1) UDP-N-acetyl-alpha-D-glucosamine => N-Acetyl-D-mannosamine. UDP-N-acetyl-alpha-D-glucosamine + H2O <=> N-Acetyl-D-mannosamine + UDP (R00414, EC 3.2.1.183). Catalysed by UDP-N-acetylglucosamine 2-epimerase (hydrolysing): NMBM01240149_0069.
(2) N-Acetyl-D-mannosamine => N-Acetylneuraminate. N-Acetylneuraminate + Orthophosphate <=> N-Acetyl-D-mannosamine + Phosphoenolpyruvate + H2O (R01804, EC 2.5.1.56). Catalysed by N-acetylneuraminate synthase: NMBM01240149_0067.
(3) N-Acetylneuraminate <=> CMP-N-acetylneuraminate. CTP + N-Acetylneuraminate <=> Diphosphate + CMP-N-acetylneuraminate (R01117, EC 2.7.7.43). Catalysed by N-acylneuraminate cytidylyltransferase: NMBM01240149_0068.

## GDP-DDmanHep biosynthesis, sedoheptulose-7P => GDP-DDmanHep (module M01028, partly present)
(1) Sedoheptulose 7-phosphate <=> D-glycero-alpha-D-manno-Heptose 7-phosphate (R09769, EC 5.3.1.28). Catalysed by D-sedoheptulose 7-phosphate isomerase: gmhA.
(2) D-glycero-alpha-D-manno-Heptose 7-phosphate => D-glycero-alpha-D-manno-Heptose 1,7-bisphosphate. Reaction R09770. No gene is listed for this step.
(3) D-glycero-alpha-D-manno-Heptose 1,7-bisphosphate => D-glycero-alpha-D-manno-Heptose 1-phosphate. D-glycero-alpha-D-manno-Heptose 1,7-bisphosphate + H2O <=> D-glycero-alpha-D-manno-Heptose 1-phosphate + Orthophosphate (R09771, EC 3.1.3.83). Catalysed by D-glycero-D-manno-heptose 1,7-bisphosphate phosphatase: NMBM01240149_0150.
(4) D-glycero-alpha-D-manno-Heptose 1-phosphate => GDP-D-glycero-alpha-D-manno-heptose. Reaction R09772. No gene is listed for this step.

## Further reactions
* UDP-N-acetyl-alpha-D-glucosamine => UDP-2-acetamido-4-dehydro-2,6-dideoxyglucose. UDP-N-acetyl-alpha-D-glucosamine <=> UDP-2-acetamido-4-dehydro-2,6-dideoxyglucose + H2O (R10266, EC 4.2.1.135). Catalysed by UDP-N-acetylglucosamine 4,6-dehydratase: NMBM01240149_0364.
* N-Acetyl-D-mannosamine 6-phosphate => N-Acetylneuraminate 9-phosphate. N-Acetylneuraminate 9-phosphate + Orthophosphate <=> N-Acetyl-D-mannosamine 6-phosphate + Phosphoenolpyruvate + H2O (R04435, EC 2.5.1.56). Catalysed by N-acetylneuraminate synthase: NMBM01240149_0067.
* CDP-4-dehydro-6-deoxy-D-glucose => CDP-4-dehydro-3,6-dideoxy-D-glucose. CDP-4-dehydro-3,6-dideoxy-D-glucose + NAD+ + H2O <=> CDP-4-dehydro-6-deoxy-D-glucose + NADH + H+ (R03391, EC 1.17.1.1). Catalysed by CDP-4-dehydro-6-deoxyglucose reductase, E3: NMBM01240149_0796.
* CDP-4-dehydro-6-deoxy-D-glucose => CDP-4-dehydro-3,6-dideoxy-D-glucose. CDP-4-dehydro-3,6-dideoxy-D-glucose + NADP+ + H2O <=> CDP-4-dehydro-6-deoxy-D-glucose + NADPH + H+ (R03392, EC 1.17.1.1). Catalysed by CDP-4-dehydro-6-deoxyglucose reductase, E3: NMBM01240149_0796.
* D-Mannose 6-phosphate <=> D-Mannose 1-phosphate (R01818, EC 5.4.2.8). Catalysed by phosphomannomutase / phosphoglucomutase: NMBM01240149_1299.
* UDP-glucose <=> UDP-alpha-D-galactose (R00291, EC 5.1.3.2). Catalysed by UDP-glucose 4-epimerase: NMBM01240149_0063, NMBM01240149_0077.
* alpha-D-Glucose 6-phosphate <=> D-Fructose 6-phosphate (R13199, EC 5.3.1.9). Catalysed by glucose-6-phosphate isomerase: NMBM01240149_0767, NMBM01240149_1750.
* N-Acetyl-D-glucosamine => N-Acetyl-alpha-D-glucosamine 1-phosphate. N-Acetyl-D-glucosamine + ATP <=> N-Acetyl-alpha-D-glucosamine 1-phosphate + ADP (R08968, EC 2.7.1.162, 2.7.1.-). Catalysed by N-acetylmuramate 1-kinase: NMBM01240149_1807.

## Modules complete in this genome
* CMP-KDO biosynthesis, ribulose-5P => CMP-KDO (M00063)
* ADP-LDmanHep biosynthesis, sedoheptulose-7P => ADP-LDmanHep (M00064)
* UDP-Glc biosynthesis, Glc => UDP-Glc (M00549)
* dTDP-L-Rha biosynthesis, Glc-1P => dTDP-L-Rha (M00793)
* CMP-Neu5Ac biosynthesis, bacteria, UDP-GlcNAc => CMP-Neu5Ac (M00922)
* UDP-GlcNAc biosynthesis, prokaryotes, Fru-6P => UDP-GlcNAc (M00909)
* UDP-MurNAc biosynthesis, Fru-6P => UDP-MurNAc (M00995)
* UDP-MurNAc biosynthesis, anhMurNAc => UDP-MurNAc (M00996)
